One subsystem of EMBL GEMs Streptococcus agalactiae 2603V R, a genome-scale metabolic model of Streptococcus agalactiae 2603V R: 8 reactions and 12 genes.
The model file names no subsystems; reactions are grouped by the subsystem or pathway that their identifiers have in BiGG, VMH, KEGG or MetaCyc, so a group may be only a fragment of its pathway.

reaction | equation | compartment | EC | gene rule | PMID
Acetyl-CoA C-acetyltransferase | 2 Acetyl-CoA <=> Acetoacetyl-CoA + Coenzyme A | cytosol | 2.3.1.9 | NP_687496.1 | -
Acetyl-CoA carboxylase | Acetyl-CoA + ATP + Bicarbonate => ADP + H+ + Malonyl-CoA + Phosphate | cytosol | 6.4.1.2 | NP_687384.1 and NP_687386.1 and NP_687387.1 and NP_687388.1 | -
Malonyl-CoA-ACP transacylase | Acyl carrier protein + Malonyl-CoA <=> Coenzyme A + Malonyl-[acyl-carrier protein] | cytosol | 2.3.1.86 | NP_687381.1 or (NP_687059.1 and NP_687381.1) or (NP_687379.1 and NP_687381.1) | -
Beta-ketoacyl-ACP synthase | Acetyl-ACP + H+ + Malonyl-[acyl-carrier protein] => Acyl carrier protein + Acetoacetyl-ACP + CO2 | cytosol | 2.3.1.86 | NP_687378.1 or NP_687383.1 or NP_687689.1 | -
Acetyl-CoA ACP transacylase | Acyl carrier protein + Acetyl-CoA <=> Acetyl-ACP + Coenzyme A | cytosol | 2.3.1.86 | NP_687378.1 or NP_687689.1 or (NP_687378.1 and NP_687379.1) | -
Beta-ketoacyl-ACP synthase (2) | Acetyl-CoA + H+ + Malonyl-[acyl-carrier protein] => Acetoacetyl-ACP + CO2 + Coenzyme A | cytosol | 2.3.1.180 | NP_687378.1 or NP_687689.1 | -
3-hydroxy-myristoyl-ACP synthesis | Dodecanoyl-ACP (n-C12:0ACP) + 2 H+ + Malonyl-[acyl-carrier protein] + Nicotinamide adenine dinucleotide phosphate - reduced => (R)-3-Hydroxytetradecanoyl-[acyl-carrier protein] + Acyl carrier protein + CO2 + Nicotinamide adenine dinucleotide phosphate | cytosol | - | NP_687689.1 and NP_688218.1 | -
Malonyl-ACP decarboxylase | H+ + Malonyl-[acyl-carrier protein] => Acetyl-ACP + CO2 | cytosol | 4.1.1.87 | NP_687378.1 or NP_687689.1 | -

Subsystem: Membrane Lipid Metabolism